1262886.0 (lanl/friendlyNets): Propanoate metabolism
Organism: Eubacterium sp. CAG:251
5 reactions and 8 genes.
The model file names no subsystems; reactions are grouped by the subsystem or pathway that their identifiers have in BiGG, VMH, KEGG or MetaCyc, so a group may be only a fragment of its pathway.

reaction | equation | compartment | EC | gene rule | PMID
(S)-methylmalonyl-CoA carboxy-lyase (propanoyl-CoA-forming) | H+ + D-methylmalonyl-CoA -> CO2 + Propionyl-CoA | cytosol | 4.1.1.41, 4.1.1.94, 7.2.4.3 | CDC32648.1 or CDC33370.1 | -
propanoyl-CoA:formate C-propanoyltransferase | CoA + 2-Oxobutyrate <-> Formate + Propionyl-CoA | cytosol | 2.3.1.-, 2.3.1.54 | CDC32249.1 | -
glycerone-phosphate phosphate-lyase (methylglyoxal-forming) | Glycerone-phosphate -> 2-Oxopropanal + Phosphate | cytosol | 4.2.3.3 | CDC32363.1 | -
Propane-1,2-diol:NAD+ oxidoreductase | 1,2-Propanediol + NAD <-> L-Lactaldehyde + NADH + H+ | cytosol | 1.1.1.77 | CDC32278.1 | -
Propane-1,3-diol:NAD+ 1-oxidoreductase | Propanal + NADH + H+ <-> Optal + NAD | cytosol | 1.1.1.1, 1.1.1.202 | CDC32389.1 or CDC33062.1 or CDC33121.1 | -

Genes: CDC32648.1, CDC33370.1, CDC32249.1, CDC32363.1, CDC32278.1, CDC32389.1, CDC33062.1, CDC33121.1